OptFlux repository model iPC815: Purine and Pyrimidine Biosynthesis
Organism: an organism that the file does not name
24 reactions and 22 genes.

1. dihydroorotase (DHORTS), EC 3.5.2.3
   (S)-Dihydroorotate + H2O <-> N-Carbamoyl-L-aspartate + H+  (cytosol)
   Genes: YPO1587

2. orotate phosphoribosyltransferase (ORPT), EC 2.4.2.10
   Diphosphate + Orotidine 5-phosphate <-> Orotate + 5-Phospho-alpha-D-ribose 1-diphosphate  (cytosol)
   Genes: YPO0045

3. glutamine phosphoribosyldiphosphate amidotransferase (GLUPRT), EC 2.4.2.14
   L-Glutamine + 5-Phospho-alpha-D-ribose 1-diphosphate + H2O -> Diphosphate + L-Glutamate + 5-Phospho-beta-D-ribosylamine  (cytosol)
   Genes: YPO2772

4. phosphoribosylglycinamide synthase (PRAGSr), EC 6.3.4.13
   Glycine + ATP + 5-Phospho-beta-D-ribosylamine <-> ADP + H+ + Phosphate + N1-(5-Phospho-D-ribosyl)glycinamide  (cytosol)
   Genes: YPO3729

5. phosphoribosylglycinamide formyltransferase (GARFT), EC 2.1.2.2
   10-Formyltetrahydrofolate + N1-(5-Phospho-D-ribosyl)glycinamide <-> H+ + N2-Formyl-N1-(5-phospho-D-ribosyl)glycinamide + 5;6;7;8-Tetrahydrofolate  (cytosol)
   Genes: YPO2829

6. phosphoribosylformylglycinamidine synthase (PRFGS), EC 6.3.5.3
   ATP + L-Glutamine + N2-Formyl-N1-(5-phospho-D-ribosyl)glycinamide + H2O -> ADP + H+ + Phosphate + 2-(Formamido)-N1-(5-phospho-D-ribosyl)acetamidine + L-Glutamate  (cytosol)
   Genes: YPO2921

7. phosphoribosylaminoimidazole synthase (PRAIS), EC 6.3.3.1
   ATP + 2-(Formamido)-N1-(5-phospho-D-ribosyl)acetamidine -> ADP + 2 H+ + 5-amino-1-(5-phospho-D-ribosyl)imidazole + Phosphate  (cytosol)
   Genes: YPO2828

8. phosphoribosylaminoimidazole carboxylase (AIRC2), EC 6.3.4.18
   ATP + 5-amino-1-(5-phospho-D-ribosyl)imidazole + Bicarbonate -> ADP + H+ + Phosphate + 5-phosphoribosyl-5-carboxyaminoimidazole  (cytosol)
   Genes: YPO3077

9. phosphoribosylaminoimidazole carboxylase (mutase rxn) (AIRC3), EC 5.4.99.18
   5-amino-1-(5-phospho-D-ribosyl)imidazole-4-carboxylate <-> 5-phosphoribosyl-5-carboxyaminoimidazole  (cytosol)
   Genes: YPO3076

10. phosphoribosylaminoimidazolecarboxamide formyltransferase (AICART), EC 2.1.2.3
   5-Amino-1-(5-Phospho-D-ribosyl)imidazole-4-carboxamide + 10-Formyltetrahydrofolate <-> 5-Formamido-1-(5-phospho-D-ribosyl)imidazole-4-carboxamide + 5;6;7;8-Tetrahydrofolate  (cytosol)
   Genes: YPO3728

11. IMP cyclohydrolase (IMPC), EC 2.1.2.3, 3.5.4.10
   IMP + H2O <-> 5-Formamido-1-(5-phospho-D-ribosyl)imidazole-4-carboxamide  (cytosol)
   Genes: YPO3728

12. GAR transformylase-T (GART), EC 2.1.2, 2.1.2.-
   ATP + Formate + N1-(5-Phospho-D-ribosyl)glycinamide -> ADP + H+ + Phosphate + N2-Formyl-N1-(5-phospho-D-ribosyl)glycinamide  (cytosol)
   Genes: YPO1775

13. dihydroorotic acid (menaquinone-8) (DHORD5)
   Menaquinone 8 + (S)-Dihydroorotate -> Menaquinol 8 + Orotate  (cytosol)
   Genes: YPO1415

14. dihydoorotic acid dehydrogenase (quinone8) (DHORD2)
   Ubiquinone-8 + (S)-Dihydroorotate -> Ubiquinol-8 + Orotate  (cytosol)
   Genes: YPO1415

15. CTP synthase (glutamine) (CTPS2), EC 6.3.4.2
   ATP + UTP + L-Glutamine + H2O -> ADP + 2 H+ + Phosphate + L-Glutamate + CTP  (cytosol)
   Genes: YPO3377

16. aspartate carbamoyltransferase (ASPCT), EC 2.1.3.2
   Carbamoyl phosphate + L-Aspartate -> N-Carbamoyl-L-aspartate + H+ + Phosphate  (cytosol)
   Genes: YPO3589 and YPO3588

17. phosphoribosylaminoimidazolesuccinocarboxamide synthase (PRASCS)
   5-amino-1-(5-phospho-D-ribosyl)imidazole-4-carboxylate + ATP + L-Aspartate -> ADP + H+ + (S)-2-[5-Amino-1-(5-phospho-D-ribosyl)imidazole-4-carboxamido]succinate + Phosphate  (cytosol)
   Genes: YPO3059

18. adenylosuccinate lyase (ADSL2r), EC 4.3.2.2
   (S)-2-[5-Amino-1-(5-phospho-D-ribosyl)imidazole-4-carboxamido]succinate <-> 5-Amino-1-(5-Phospho-D-ribosyl)imidazole-4-carboxamide + Fumarate  (cytosol)
   Genes: YPO1636

19. adenylsuccinate lyase (ADSL1r), EC 4.3.2.2
   N6-(1;2-Dicarboxyethyl)-AMP <-> AMP + Fumarate  (cytosol)
   Genes: YPO1636

20. orotidine-5-phosphate decarboxylase (OMPDC), EC 4.1.1.23
   H+ + Orotidine 5-phosphate -> CO2 + UMP  (cytosol)
   Genes: YPO2227

21. IMP dehydrogenase (IMPD), EC 1.1.1.205
   NAD+ + IMP + H2O -> H+ + NADH + Xanthosine 5-phosphate  (cytosol)
   Genes: YPO2871

22. GMP synthase (GMPS2), EC 6.3.5.2
   ATP + Xanthosine 5-phosphate + L-Glutamine + H2O -> GMP + 2 H+ + AMP + Diphosphate + L-Glutamate  (cytosol)
   Genes: YPO2870

23. GMP reductase (GMPR), EC 1.7.1.7
   GMP + 2 H+ + NADPH -> NADP+ + Ammonium + IMP  (cytosol)
   Genes: YPO3428

24. adenylosuccinate synthase (ADSS), EC 6.3.4.4
   IMP + GTP + L-Aspartate -> 2 H+ + Phosphate + GDP + N6-(1;2-Dicarboxyethyl)-AMP  (cytosol)
   Genes: YPO0378